Pentose phosphate pathway in Prevotella corporis DSM 18810
Subsystem of AGORA 1.03 Prevotella corporis DSM 18810, a genome-scale metabolic model of Prevotella corporis DSM 18810. It holds 10 reactions and 11 genes.

- 2-deoxy-D-ribose 5-phosphate(2-) ⇌ acetaldehyde + Glyceraldehyde 3-phosphate in the cytosol. 2-Deoxy-D-ribose-5-phosphate acetaldehyde-lyase, encoded by g.207237.CDS.291.
- Glyceraldehyde 3-phosphate + Sedoheptulose 7-phosphate ⇌ D-Erythrose 4-phosphate + D-Fructose 6-phosphate in the cytosol. Transaldolase (EC 2.2.1.2), no gene assigned.
- Sedoheptulose 1,7-bisphosphate ⇌ Dihydroxyacetone phosphate + D-Erythrose 4-phosphate in the cytosol. Sedoheptulose 1,7-bisphosphate D-glyceraldehyde-3-phosphate-lyase (EC 4.1.2, 4.1.2.13), encoded by g.207237.CDS.2105.
- D-Erythrose 4-phosphate + D-xylulose 5-phosphate(2-) ⇌ D-Fructose 6-phosphate + Glyceraldehyde 3-phosphate in the cytosol. Transketolase (EC 2.2.1.1), encoded by g.207237.CDS.2561.
- alpha-D-Ribose 5-phosphate + D-xylulose 5-phosphate(2-) ⇌ Glyceraldehyde 3-phosphate + Sedoheptulose 7-phosphate in the cytosol. Transketolase (EC 2.2.1.1), encoded by g.207237.CDS.2561.
- ATP + Sedoheptulose 7-phosphate → ADP + H+ + Sedoheptulose 1,7-bisphosphate in the cytosol. ATPSedoheptulose 7-phosphate 1-phosphotransferase (EC 2.7.1, 2.7.1.11), encoded by g.207237.CDS.1341 or (g.207237.CDS.274 or g.207237.CDS.498).
- alpha-D-Ribose 1-phosphate ⇌ alpha-D-Ribose 5-phosphate in the cytosol. Phosphopentomutase (EC 5.4.2, 5.4.2.2, 5.4.2.7), encoded by g.207237.CDS.144.
- ATP + alpha-D-Ribose 5-phosphate ⇌ AMP + H+ + 5-Phospho-alpha-D-ribose 1-diphosphate in the cytosol. Phosphoribosylpyrophosphate Synthetase (EC 2.7.6.1), encoded by g.207237.CDS.1078.
- alpha-D-Ribose 5-phosphate ⇌ D-ribulose 5-phosphate(2-) in the cytosol. Ribose-5-Phosphate Isomerase (EC 5.3.1.6), encoded by g.207237.CDS.2113.
- D-ribulose 5-phosphate(2-) ⇌ D-xylulose 5-phosphate(2-) in the cytosol. Ribulose 5-Phosphate 3-Epimerase (EC 5.1.3.1), encoded by g.207237.CDS.254 or g.207237.CDS.2314.

Genes: g.207237.CDS.291, g.207237.CDS.2105, g.207237.CDS.1341, g.207237.CDS.274, g.207237.CDS.498, g.207237.CDS.144, g.207237.CDS.1078, g.207237.CDS.254, g.207237.CDS.2314, g.207237.CDS.2113, g.207237.CDS.2561